AGORA2 Enterococcus faecium UAA715: Fructose and mannose metabolism
Organism: Enterococcus faecium UAA715
12 reactions and 12 genes.

1. D-Fructose 1-Phosphate D-Glyceraldehyde-3-Phosphate-Lyase, EC 4.1.2.13
   D-Fructose 1-phosphate <-> Dihydroxyacetone phosphate + D-Glyceraldehyde  (cytosol)
   Genes: SIY_RS05220 or SIY_RS12910

2. Rhamnulose-1-phosphate aldolase, EC 4.1.2.19
   L-Rhamnulose 1-phosphate <-> Dihydroxyacetone phosphate + (S)-lactaldehyde  (cytosol)
   Genes: SIY_RS04680

3. Hexokinase (D-Mannose:ATP), EC 2.7.1.1, 2.7.1.7
   ATP + D-Mannose -> ADP + H+ + D-Mannose 6-phosphate  (cytosol)

4. Mannose-6-Phosphate Isomerase, EC 5.3.1.8
   D-Mannose 6-phosphate <-> D-Fructose 6-phosphate  (cytosol)
   Genes: SIY_RS08925 or SIY_RS06120

5. D-Fructose-6-phosphate D-erythrose-4-phosphate-lyase, EC 4.1.2.22
   D-Fructose 6-phosphate + phosphate -> Acetyl phosphate + D-Erythrose 4-phosphate + H2O  (cytosol)
   Genes: SIY_RS10350

6. mannitol-1-phosphate 5-dehydrogenase, EC 1.1.1.17
   D-Mannitol 1-phosphate + NAD+ <-> D-Fructose 6-phosphate + H+ + NADH  (cytosol)
   Genes: SIY_RS06160

7. sorbitol-6-phosphate dehydrogenase, EC 1.1.1.140
   NAD+ + D-Sorbitol 6-phosphate <-> D-Fructose 6-phosphate + H+ + NADH  (cytosol)
   Genes: SIY_RS09705

8. Phosphomannomutase, EC 5.4.2.8
   D-Mannose 1-phosphate <-> D-Mannose 6-phosphate  (cytosol)
   Genes: SIY_RS13400

9. Hexokinase (D-Fructose:ATP), EC 2.7.1.1, 2.7.1.4
   ATP + D-Fructose -> ADP + D-Fructose 6-phosphate + H+  (cytosol)

10. Alpha-galactosidase (EC 3.2.1.22)
   H2O + mannotriose (beta-1,4) <-> D-Galactose + Melibiose  (cytosol)
   Genes: SIY_RS10040

11. L-rhamnose isomerase, EC 5.3.1.14
   L-Rhamnose <-> L-Rhamnulose  (cytosol)
   Genes: SIY_RS04675

12. rhamnulokinase, EC 2.7.1.5
   ATP + L-Rhamnulose -> ADP + H+ + L-Rhamnulose 1-phosphate  (cytosol)
   Genes: SIY_RS04670

Genes: SIY_RS10350, SIY_RS05220, SIY_RS12910, SIY_RS06160, SIY_RS08925, SIY_RS06120, SIY_RS10040, SIY_RS13400, SIY_RS04675, SIY_RS04670, SIY_RS04680, SIY_RS09705